Two-component system - Halorhabdus sp. CBA1104
KEGG pathway hala02020
Organism: Halorhabdus sp. CBA1104 (Prokaryotes > Archaea > Methanobacteriota > Halorhabdus)
Projected from a reference pathway through KEGG orthologs, so not all of it need apply to this organism.
Class: Environmental Information Processing > Signal transduction

Interactions and regulation (reference wiring, genes placed by orthology)
Key: -> activation, -| inhibition, => induced expression, =| repressed expression, --- binding, -+- dissociation, ..> indirect effect, -/- lost interaction, ... state change.
Zinc cation/Lead is linked to Hrd1104_10985 [zraS] (relation type not given)
the complex of Hrd1104_07765 [cheA] + Hrd1104_01715 [mcp] group (Hrd1104_01715 [mcp], Hrd1104_02300 [mcp], Hrd1104_04095 [mcp], Hrd1104_04175 [mcp], Hrd1104_04305 [mcp], Hrd1104_06340 [mcp], Hrd1104_07455 [mcp], Hrd1104_08105 [mcp], Hrd1104_09470 [mcp]) + Hrd1104_04170 [cheW]/Hrd1104_07755 [cheW]/Hrd1104_09570 [cheW] -> Hrd1104_07715 [cheY]; Hrd1104_07760 [cheB] (phosphorylation)
Hrd1104_07760 [cheB] -| Hrd1104_01715 [mcp] group (demethylation)
Hrd1104_07770 [cheR] -> Hrd1104_01715 [mcp] group (methylation)

Genes
Hrd1104_08565: PstS family phosphate ABC transporter substrate-binding protein [K02040]
Hrd1104_13045: peptidase S1 [K04771; EC 3.4.21.107]
Hrd1104_06025: cytochrome oxidase assembly protein [K02259; EC 1.17.99.9]
Hrd1104_04235: triphosphoribosyl-dephospho-CoA synthase [K05966; EC 2.4.2.52]
Hrd1104_12445: MFS transporter [K08177]
Hrd1104_12080: twin-arginine translocation signal domain-containing protein [K00370; EC 1.7.5.1, 1.7.99.-]
Hrd1104_12085: 4Fe-4S dicluster domain-containing protein [K00371; EC 1.7.5.1, 1.7.99.-]
Hrd1104_10575: P-II family nitrogen regulator [K04751]
Hrd1104_10585: P-II family nitrogen regulator [K04751]
glnA (Hrd1104_12560): type I glutamate--ammonia ligase [K01915; EC 6.3.1.2]
Hrd1104_10985: sensor histidine kinase [K07709; EC 2.7.13.3]
Hrd1104_04330: thiolase domain-containing protein [K00626; EC 2.3.1.9]
Hrd1104_07770: protein-glutamate O-methyltransferase CheR [K00575; EC 2.1.1.80]
Hrd1104_01715: methyl-accepting chemotaxis protein [K03406]
Hrd1104_02300: PAS domain S-box protein [K03406]
Hrd1104_04095: HAMP domain-containing protein [K03406]
Hrd1104_04175: PAS domain S-box protein [K03406]
Hrd1104_04305: methyl-accepting chemotaxis protein [K03406]
Hrd1104_06340: methyl-accepting chemotaxis protein [K03406]
Hrd1104_07455: methyl-accepting chemotaxis protein [K03406]
Hrd1104_08105: methyl-accepting chemotaxis protein [K03406]
Hrd1104_09470: methyl-accepting chemotaxis protein [K03406]
Hrd1104_04170: chemotaxis protein CheW [K03408]
Hrd1104_07755: purine-binding chemotaxis protein CheW [K03408]
Hrd1104_09570: chemotaxis protein CheW [K03408]
Hrd1104_07765: chemotaxis protein CheA [K03407; EC 2.7.13.3]
Hrd1104_07715: response regulator [K03413]
Hrd1104_07760: chemotaxis response regulator protein-glutamate methylesterase [K03412; EC 3.1.1.61, 3.5.1.44]
Hrd1104_00670: cytochrome ubiquinol oxidase subunit I [K00425; EC 7.1.1.7]
Hrd1104_00675: cytochrome d ubiquinol oxidase subunit II [K00426; EC 7.1.1.7]
